One subsystem of P3_E8 (Mvgnu/glyclact), a genome-scale metabolic model of an organism or community that the file does not name: 9 reactions and 7 genes.
The model file names no subsystems; reactions are grouped by the subsystem or pathway that their identifiers have in BiGG, VMH, KEGG or MetaCyc, so a group may be only a fragment of its pathway.

1. Carboxymycobactin transport via ton system  extracellular
   Iron(III) chelated carboxymycobactin T (R=8 carbon, final carbon is carboxyl group) [extracellular space] + H+ [periplasm] -> Iron(III) chelated carboxymycobactin T (R=8 carbon, final carbon is carboxyl group) [periplasm] + H+ [cytosol]
   Genes: PINHENFL_00964 and PINHENFL_04806 and PINHENFL_04807

2. Carboxymycobactin transport via ABC system  periplasm
   ATP [cytosol] + Iron(III) chelated carboxymycobactin T (R=8 carbon, final carbon is carboxyl group) [periplasm] + H2O [cytosol] -> ADP [cytosol] + Iron(III) chelated carboxymycobactin T (R=8 carbon, final carbon is carboxyl group) [cytosol] + H+ [cytosol] + Phosphate [cytosol]
   Genes: PINHENFL_00521

3. Carboxymycobactin secretion  to periplasm
   Carboxymycobactin T (R=8 carbon, final carbon is carboxyl group) [cytosol] + H+ [periplasm] -> Carboxymycobactin T (R=8 carbon, final carbon is carboxyl group) [periplasm] + H+ [cytosol]

4. Carboxymycobactin secretion  to extracellular
   Carboxymycobactin T (R=8 carbon, final carbon is carboxyl group) [periplasm] + H+ [periplasm] -> Carboxymycobactin T (R=8 carbon, final carbon is carboxyl group) [extracellular space] + H+ [cytosol]

5. Iron transport from ferric dicitrate via ABC system  periplasm
   ATP [cytosol] + Fe(III)dicitrate [periplasm] + H2O [cytosol] -> ADP [cytosol] + Fe(III)dicitrate [cytosol] + H+ [cytosol] + Phosphate [cytosol]
   Genes: PINHENFL_00521

6. Ferrypioverdine  Pputida specific  Ton dependent transport
   Ferrypyoverdine P putida KT2440 specific [extracellular space] + H+ [periplasm] -> Ferrypyoverdine P putida KT2440 specific [periplasm] + H+ [cytosol]
   Genes: PINHENFL_04806 and PINHENFL_04807

7. Ferrypyoverdine  dissociation reduction  Pputida specific
   2 Ferrypyoverdine P putida KT2440 specific + Reduced pyrroloquinoline-quinone <-> 2 Fe2+ + 2 H+ + Pyrroloquinoline-quinone + 2 Pyoverdine P putida specific  (periplasm)

8. Pyoverdine export system
   ATP [cytosol] + H2O [cytosol] + Pyoverdine P putida specific [periplasm] -> ADP [cytosol] + H+ [cytosol] + Phosphate [cytosol] + Pyoverdine P putida specific [extracellular space]
   Genes: PINHENFL_00526 and PINHENFL_00527 and PINHENFL_00946

9. Ferripyoverdine complex formation  P putida KT2440 specific
   Iron (Fe3+) + Pyoverdine P putida specific <-> Ferrypyoverdine P putida KT2440 specific  (extracellular space)
   Genes: none (spontaneous)

Genes: PINHENFL_00521, PINHENFL_00964, PINHENFL_04806, PINHENFL_04807, PINHENFL_00526, PINHENFL_00527, PINHENFL_00946

Subsystem: Iron uptake and metabolism